One subsystem of 1693.0 (lanl/friendlyNets), a genome-scale metabolic model of Bifidobacterium minimum: 7 reactions and 6 genes.
The model file names no subsystems; reactions are grouped by the subsystem or pathway that their identifiers have in BiGG, VMH, KEGG or MetaCyc, so a group may be only a fragment of its pathway.

- 4-(Phosphonooxy)-threonine + H2O => 4-Hydroxy-L-threonine + Phosphate in the cytosol. O-Phospho-4-hydroxy-L-threonine phospho-lyase (adding water) (EC 4.2.3.1), encoded by KFI72546.1.
- Pyridoxol + ATP => Pyridoxine phosphate + ADP + H+ in the cytosol. ATP:pyridoxine 5'-phosphotransferase (EC 2.7.1.-, 2.7.1.35), encoded by KFI73236.1.
- PM + ATP => Pyridoxamine phosphate + ADP + H+ in the cytosol. ATP:pyridoxal 5'-phosphotransferase (EC 2.7.1.35), encoded by KFI73236.1.
- L-Glutamine + Glyceraldehyde3-phosphate + D-Ribulose5-phosphate => 3 H2O + Phosphate + Pyridoxal phosphate + L-Glutamate + H+ in the cytosol. Pyridoxal 5-phosphate synthase, encoded by KFI74032.1 or KFI74033.1.
- Pyridoxal phosphate + H2O => Pyridoxal + Phosphate in the cytosol. pyridoxal-5'-phosphate phosphohydrolase (EC 3.1.3.74), encoded by KFI72374.1.
- ATP + Pyridoxal => ADP + Pyridoxal phosphate + H+ in the cytosol. ATP:pyridoxal 5'-phosphotransferase (EC 2.7.1.35), encoded by KFI73236.1.
- 2-Oxoglutarate + 4-(Phosphonooxy)-threonine <=> 2-Oxo-3-hydroxy-4-phosphobutanoate + L-Glutamate in the cytosol. O-Phospho-4-hydroxy-L-threonine:2-oxoglutarate aminotransferase (EC 2.6.1.52), encoded by KFI72292.1.

Subsystem: Vitamin B6 metabolism